One subsystem of ecMouseGEM_batch (ecModels, model), a genome-scale metabolic model of an organism that the file does not name: 73 reactions and 18 genes (part 1 of 3).

- 0.5 fatty acid-chylomicron pool + 0.5 fatty acid-VLDL pool -> fatty acid-uptake pool in the extracellular. MA-R00011, no gene assigned.
- fatty acid-uptake pool -> 0.0001 (10Z)-heptadecenoic acid + 0.0001 (11Z,14Z)-eicosadienoic acid + 0.0001 (11Z,14Z,17Z)-eicosatrienoic acid + 0.0001 (13Z)-eicosenoic acid + 0.0001 (13Z)-octadecenoic acid + 0.0001 (13Z,16Z)-docosadienoic acid + 0.0001 (4Z,7Z,10Z,13Z,16Z)-DPA + 0.0001 (6Z,9Z)-octadecadienoic acid + 0.0001 (6Z,9Z,12Z,15Z,18Z)-TPA + 0.0001 (6Z,9Z,12Z,15Z,18Z,21Z)-THA + 0.0001 (7Z)-octadecenoic acid + 0.0001 (7Z)-tetradecenoic acid + 0.0001 (9E)-tetradecenoic acid + 0.0001 (9Z,12Z,15Z,18Z)-TTA + 0.0001 (9Z,12Z,15Z,18Z,21Z)-TPA + 0.0001 10,13,16,19-docosatetraenoic acid + 0.0001 10,13,16-docosatriynoic acid + 0.0001 12,15,18,21-tetracosatetraenoic acid + 0.0001 13,16,19-docosatrienoic acid + 0.0001 7-palmitoleic acid + 0.0001 8,11-eicosadienoic acid + 0.0001 9-eicosenoic acid + 0.0001 9-heptadecylenic acid + 0.0001 adrenic acid + 0.0082 arachidonate + 0.0001 behenic acid + 0.0001 cerotic acid + 0.0001 cis-cetoleic acid + 0.0001 cis-erucic acid + 0.0001 cis-gondoic acid + 0.0001 cis-vaccenic acid + 0.0041 DHA + 0.002 dihomo-gamma-linolenate + 0.0001 DPA + 0.0001 eicosanoate + 0.0001 elaidate + 0.001 EPA + 0.0001 gamma-linolenate + 0.0001 henicosanoic acid + 0.0001 lauric acid + 0.0001 lignocerate + 0.1535 linoleate + 0.0092 linolenate + 0.0001 margaric acid + 0.0001 mead acid + 0.0338 myristic acid + 0.0001 nervonic acid + 0.0001 nonadecylic acid + 0.3837 oleate + 0.0001 omega-3-arachidonic acid + 0.3015 palmitate + 0.0522 palmitolate + 0.0001 pentadecylic acid + 0.0001 physeteric acid + 0.046 stearate + 0.0001 stearidonic acid + 0.0001 tricosanoic acid + 0.0001 tridecylic acid + 0.0001 ximenic acid in the extracellular. MA-R00012, no gene assigned.
- 2 bile-PC pool + PC-LD pool + PE-LD pool -> phospholipids extracellular pool in the extracellular. MA-R00477, no gene assigned.
- fatty acid-LD-TG1 pool (liver tissue) -> 0.0001 (10Z)-heptadecenoic acid + 0.0001 (11Z,14Z)-eicosadienoic acid + 0.0001 (11Z,14Z,17Z)-eicosatrienoic acid + 0.0001 (13Z)-eicosenoic acid + 0.0001 (13Z)-octadecenoic acid + 0.0001 (13Z,16Z)-docosadienoic acid + 0.0001 (4Z,7Z,10Z,13Z,16Z)-DPA + 0.0001 (6Z,9Z)-octadecadienoic acid + 0.0001 (6Z,9Z,12Z,15Z,18Z)-TPA + 0.0001 (6Z,9Z,12Z,15Z,18Z,21Z)-THA + 0.0001 (7Z)-octadecenoic acid + 0.0001 (7Z)-tetradecenoic acid + 0.0001 (9E)-tetradecenoic acid + 0.0001 (9Z,12Z,15Z,18Z)-TTA + 0.0001 (9Z,12Z,15Z,18Z,21Z)-TPA + 0.0001 10,13,16,19-docosatetraenoic acid + 0.0001 10,13,16-docosatriynoic acid + 0.0001 12,15,18,21-tetracosatetraenoic acid + 0.0001 13,16,19-docosatrienoic acid + 0.0001 7-palmitoleic acid + 0.0001 8,11-eicosadienoic acid + 0.0001 9-eicosenoic acid + 0.0001 9-heptadecylenic acid + 0.0001 adrenic acid + 0.0024 arachidonate + 0.0001 behenic acid + 0.0001 cerotic acid + 0.0001 cis-cetoleic acid + 0.0001 cis-erucic acid + 0.0001 cis-gondoic acid + 0.0208 cis-vaccenic acid + 0.0005 DHA + 0.0013 dihomo-gamma-linolenate + 0.0017 DPA + 0.0001 eicosanoate + 0.0001 elaidate + 0.0013 EPA + 0.0048 gamma-linolenate + 0.0001 henicosanoic acid + 0.0001 lauric acid + 0.0001 lignocerate + 0.0741 linoleate + 0.0037 linolenate + 0.0001 margaric acid + 0.0001 mead acid + 0.0096 myristic acid + 0.0001 nervonic acid + 0.0001 nonadecylic acid + 0.122 oleate + 0.0001 omega-3-arachidonic acid + 0.64 palmitate + 0.0286 palmitolate + 0.0001 pentadecylic acid + 0.0001 physeteric acid + 0.082 stearate + 0.0028 stearidonic acid + 0.0001 tricosanoic acid + 0.0001 tridecylic acid + 0.0001 ximenic acid in the cytosol. MA-R00685, no gene assigned.
- 0.0005 (10Z)-heptadecenoic acid + 0.0005 (11Z,14Z)-eicosadienoic acid + 0.0005 (11Z,14Z,17Z)-eicosatrienoic acid + 0.0005 (13Z)-eicosenoic acid + 0.0005 (13Z)-octadecenoic acid + 0.0005 (13Z,16Z)-docosadienoic acid + 0.0039 (4Z,7Z,10Z,13Z,16Z)-DPA + 0.0005 (6Z,9Z)-octadecadienoic acid + 0.0005 (6Z,9Z,12Z,15Z,18Z)-TPA + 0.0005 (6Z,9Z,12Z,15Z,18Z,21Z)-THA + 0.0005 (7Z)-octadecenoic acid + 0.0005 (7Z)-tetradecenoic acid + 0.0005 (9E)-tetradecenoic acid + 0.0005 (9Z,12Z,15Z,18Z)-TTA + 0.0005 (9Z,12Z,15Z,18Z,21Z)-TPA + 0.0005 10,13,16,19-docosatetraenoic acid + 0.0005 10,13,16-docosatriynoic acid + 0.0005 12,15,18,21-tetracosatetraenoic acid + 0.0005 13,16,19-docosatrienoic acid + 0.0005 7-palmitoleic acid + 0.0005 8,11-eicosadienoic acid + 0.0005 9-eicosenoic acid + 0.0005 9-heptadecylenic acid + 0.0011 adrenic acid + 0.0709 arachidonate + 0.0005 behenic acid + 0.0005 cerotic acid + 0.0005 cis-cetoleic acid + 0.0005 cis-erucic acid + 0.0005 cis-gondoic acid + 0.0271 cis-vaccenic acid + 0.0252 DHA + 0.0228 dihomo-gamma-linolenate + 0.0056 DPA + 0.0005 eicosanoate + 0.0005 elaidate + 0.0109 EPA + 0.0036 gamma-linolenate + 0.0005 henicosanoic acid + 0.0005 lauric acid + 0.0005 lignocerate + 0.2479 linoleate + 0.0047 linolenate + 0.0005 margaric acid + 0.0005 mead acid + 0.0054 myristic acid + 0.0005 nervonic acid + 0.0005 nonadecylic acid + 0.1143 oleate + 0.0178 omega-3-arachidonic acid + 0.2781 palmitate + 0.0105 palmitolate + 0.0005 pentadecylic acid + 0.0005 physeteric acid + 0.1271 stearate + 0.0026 stearidonic acid + 0.0005 tricosanoic acid + 0.0005 tridecylic acid + 0.0005 ximenic acid -> fatty acid-LD-PC pool (liver tissue) in the cytosol. (reversible), no gene assigned.
- fatty acid-LD-PC pool (liver tissue) -> 0.0005 (10Z)-heptadecenoic acid + 0.0005 (11Z,14Z)-eicosadienoic acid + 0.0005 (11Z,14Z,17Z)-eicosatrienoic acid + 0.0005 (13Z)-eicosenoic acid + 0.0005 (13Z)-octadecenoic acid + 0.0005 (13Z,16Z)-docosadienoic acid + 0.0039 (4Z,7Z,10Z,13Z,16Z)-DPA + 0.0005 (6Z,9Z)-octadecadienoic acid + 0.0005 (6Z,9Z,12Z,15Z,18Z)-TPA + 0.0005 (6Z,9Z,12Z,15Z,18Z,21Z)-THA + 0.0005 (7Z)-octadecenoic acid + 0.0005 (7Z)-tetradecenoic acid + 0.0005 (9E)-tetradecenoic acid + 0.0005 (9Z,12Z,15Z,18Z)-TTA + 0.0005 (9Z,12Z,15Z,18Z,21Z)-TPA + 0.0005 10,13,16,19-docosatetraenoic acid + 0.0005 10,13,16-docosatriynoic acid + 0.0005 12,15,18,21-tetracosatetraenoic acid + 0.0005 13,16,19-docosatrienoic acid + 0.0005 7-palmitoleic acid + 0.0005 8,11-eicosadienoic acid + 0.0005 9-eicosenoic acid + 0.0005 9-heptadecylenic acid + 0.0011 adrenic acid + 0.0709 arachidonate + 0.0005 behenic acid + 0.0005 cerotic acid + 0.0005 cis-cetoleic acid + 0.0005 cis-erucic acid + 0.0005 cis-gondoic acid + 0.0271 cis-vaccenic acid + 0.0252 DHA + 0.0228 dihomo-gamma-linolenate + 0.0056 DPA + 0.0005 eicosanoate + 0.0005 elaidate + 0.0109 EPA + 0.0036 gamma-linolenate + 0.0005 henicosanoic acid + 0.0005 lauric acid + 0.0005 lignocerate + 0.2479 linoleate + 0.0047 linolenate + 0.0005 margaric acid + 0.0005 mead acid + 0.0054 myristic acid + 0.0005 nervonic acid + 0.0005 nonadecylic acid + 0.1143 oleate + 0.0178 omega-3-arachidonic acid + 0.2781 palmitate + 0.0105 palmitolate + 0.0005 pentadecylic acid + 0.0005 physeteric acid + 0.1271 stearate + 0.0026 stearidonic acid + 0.0005 tricosanoic acid + 0.0005 tridecylic acid + 0.0005 ximenic acid in the cytosol. MA-R00688, no gene assigned.
- 0.002 (10Z)-heptadecenoic acid + 0.002 (11Z,14Z)-eicosadienoic acid + 0.002 (11Z,14Z,17Z)-eicosatrienoic acid + 0.002 (13Z)-eicosenoic acid + 0.002 (13Z)-octadecenoic acid + 0.002 (13Z,16Z)-docosadienoic acid + 0.002 (4Z,7Z,10Z,13Z,16Z)-DPA + 0.002 (6Z,9Z)-octadecadienoic acid + 0.002 (6Z,9Z,12Z,15Z,18Z)-TPA + 0.002 (6Z,9Z,12Z,15Z,18Z,21Z)-THA + 0.002 (7Z)-octadecenoic acid + 0.002 (7Z)-tetradecenoic acid + 0.002 (9E)-tetradecenoic acid + 0.002 (9Z,12Z,15Z,18Z)-TTA + 0.002 (9Z,12Z,15Z,18Z,21Z)-TPA + 0.002 10,13,16,19-docosatetraenoic acid + 0.002 10,13,16-docosatriynoic acid + 0.002 12,15,18,21-tetracosatetraenoic acid + 0.002 13,16,19-docosatrienoic acid + 0.002 7-palmitoleic acid + 0.002 8,11-eicosadienoic acid + 0.002 9-eicosenoic acid + 0.002 9-heptadecylenic acid + 0.002 adrenic acid + 0.0136 arachidonate + 0.002 behenic acid + 0.002 cerotic acid + 0.002 cis-cetoleic acid + 0.002 cis-erucic acid + 0.002 cis-gondoic acid + 0.0453 cis-vaccenic acid + 0.003 DHA + 0.002 dihomo-gamma-linolenate + 0.002 DPA + 0.002 eicosanoate + 0.002 elaidate + 0.0068 EPA + 0.002 gamma-linolenate + 0.002 henicosanoic acid + 0.002 lauric acid + 0.002 lignocerate + 0.025 linoleate + 0.0075 linolenate + 0.002 margaric acid + 0.002 mead acid + 0.011 myristic acid + 0.002 nervonic acid + 0.002 nonadecylic acid + 0.061 oleate + 0.002 omega-3-arachidonic acid + 0.557 palmitate + 0.0358 palmitolate + 0.002 pentadecylic acid + 0.002 physeteric acid + 0.138 stearate + 0.002 stearidonic acid + 0.002 tricosanoic acid + 0.002 tridecylic acid + 0.002 ximenic acid -> fatty acid-LD-SM pool (liver tissue) in the cytosol. (reversible), no gene assigned.
- fatty acid-LD-SM pool (liver tissue) -> 0.002 (10Z)-heptadecenoic acid + 0.002 (11Z,14Z)-eicosadienoic acid + 0.002 (11Z,14Z,17Z)-eicosatrienoic acid + 0.002 (13Z)-eicosenoic acid + 0.002 (13Z)-octadecenoic acid + 0.002 (13Z,16Z)-docosadienoic acid + 0.002 (4Z,7Z,10Z,13Z,16Z)-DPA + 0.002 (6Z,9Z)-octadecadienoic acid + 0.002 (6Z,9Z,12Z,15Z,18Z)-TPA + 0.002 (6Z,9Z,12Z,15Z,18Z,21Z)-THA + 0.002 (7Z)-octadecenoic acid + 0.002 (7Z)-tetradecenoic acid + 0.002 (9E)-tetradecenoic acid + 0.002 (9Z,12Z,15Z,18Z)-TTA + 0.002 (9Z,12Z,15Z,18Z,21Z)-TPA + 0.002 10,13,16,19-docosatetraenoic acid + 0.002 10,13,16-docosatriynoic acid + 0.002 12,15,18,21-tetracosatetraenoic acid + 0.002 13,16,19-docosatrienoic acid + 0.002 7-palmitoleic acid + 0.002 8,11-eicosadienoic acid + 0.002 9-eicosenoic acid + 0.002 9-heptadecylenic acid + 0.002 adrenic acid + 0.0136 arachidonate + 0.002 behenic acid + 0.002 cerotic acid + 0.002 cis-cetoleic acid + 0.002 cis-erucic acid + 0.002 cis-gondoic acid + 0.0453 cis-vaccenic acid + 0.003 DHA + 0.002 dihomo-gamma-linolenate + 0.002 DPA + 0.002 eicosanoate + 0.002 elaidate + 0.0068 EPA + 0.002 gamma-linolenate + 0.002 henicosanoic acid + 0.002 lauric acid + 0.002 lignocerate + 0.025 linoleate + 0.0075 linolenate + 0.002 margaric acid + 0.002 mead acid + 0.011 myristic acid + 0.002 nervonic acid + 0.002 nonadecylic acid + 0.061 oleate + 0.002 omega-3-arachidonic acid + 0.557 palmitate + 0.0358 palmitolate + 0.002 pentadecylic acid + 0.002 physeteric acid + 0.138 stearate + 0.002 stearidonic acid + 0.002 tricosanoic acid + 0.002 tridecylic acid + 0.002 ximenic acid in the cytosol. MA-R00692, no gene assigned.
- 0.0004 (10Z)-heptadecenoic acid + 0.0004 (11Z,14Z)-eicosadienoic acid + 0.0004 (11Z,14Z,17Z)-eicosatrienoic acid + 0.0004 (13Z)-eicosenoic acid + 0.0004 (13Z)-octadecenoic acid + 0.0004 (13Z,16Z)-docosadienoic acid + 0.0038 (4Z,7Z,10Z,13Z,16Z)-DPA + 0.0004 (6Z,9Z)-octadecadienoic acid + 0.0004 (6Z,9Z,12Z,15Z,18Z)-TPA + 0.0004 (6Z,9Z,12Z,15Z,18Z,21Z)-THA + 0.0004 (7Z)-octadecenoic acid + 0.0004 (7Z)-tetradecenoic acid + 0.0004 (9E)-tetradecenoic acid + 0.0004 (9Z,12Z,15Z,18Z)-TTA + 0.0004 (9Z,12Z,15Z,18Z,21Z)-TPA + 0.0004 10,13,16,19-docosatetraenoic acid + 0.0004 10,13,16-docosatriynoic acid + 0.0004 12,15,18,21-tetracosatetraenoic acid + 0.0004 13,16,19-docosatrienoic acid + 0.0004 7-palmitoleic acid + 0.0004 8,11-eicosadienoic acid + 0.0004 9-eicosenoic acid + 0.0004 9-heptadecylenic acid + 0.0014 adrenic acid + 0.1083 arachidonate + 0.0004 behenic acid + 0.0004 cerotic acid + 0.0004 cis-cetoleic acid + 0.0004 cis-erucic acid + 0.0004 cis-gondoic acid + 0.025 cis-vaccenic acid + 0.0278 DHA + 0.0215 dihomo-gamma-linolenate + 0.0059 DPA + 0.0004 eicosanoate + 0.0004 elaidate + 0.0116 EPA + 0.0029 gamma-linolenate + 0.0004 henicosanoic acid + 0.0004 lauric acid + 0.0004 lignocerate + 0.1915 linoleate + 0.0084 linolenate + 0.0004 margaric acid + 0.0004 mead acid + 0.0133 myristic acid + 0.0004 nervonic acid + 0.0004 nonadecylic acid + 0.1545 oleate + 0.0115 omega-3-arachidonic acid + 0.222 palmitate + 0.0219 palmitolate + 0.0004 pentadecylic acid + 0.0004 physeteric acid + 0.1498 stearate + 0.0025 stearidonic acid + 0.0004 tricosanoic acid + 0.0004 tridecylic acid + 0.0004 ximenic acid -> fatty acid pool in the cytosol. Fatty acid pool formation and breakdown (reversible), no gene assigned.
- fatty acid pool -> 0.0004 (10Z)-heptadecenoic acid + 0.0004 (11Z,14Z)-eicosadienoic acid + 0.0004 (11Z,14Z,17Z)-eicosatrienoic acid + 0.0004 (13Z)-eicosenoic acid + 0.0004 (13Z)-octadecenoic acid + 0.0004 (13Z,16Z)-docosadienoic acid + 0.0038 (4Z,7Z,10Z,13Z,16Z)-DPA + 0.0004 (6Z,9Z)-octadecadienoic acid + 0.0004 (6Z,9Z,12Z,15Z,18Z)-TPA + 0.0004 (6Z,9Z,12Z,15Z,18Z,21Z)-THA + 0.0004 (7Z)-octadecenoic acid + 0.0004 (7Z)-tetradecenoic acid + 0.0004 (9E)-tetradecenoic acid + 0.0004 (9Z,12Z,15Z,18Z)-TTA + 0.0004 (9Z,12Z,15Z,18Z,21Z)-TPA + 0.0004 10,13,16,19-docosatetraenoic acid + 0.0004 10,13,16-docosatriynoic acid + 0.0004 12,15,18,21-tetracosatetraenoic acid + 0.0004 13,16,19-docosatrienoic acid + 0.0004 7-palmitoleic acid + 0.0004 8,11-eicosadienoic acid + 0.0004 9-eicosenoic acid + 0.0004 9-heptadecylenic acid + 0.0014 adrenic acid + 0.1083 arachidonate + 0.0004 behenic acid + 0.0004 cerotic acid + 0.0004 cis-cetoleic acid + 0.0004 cis-erucic acid + 0.0004 cis-gondoic acid + 0.025 cis-vaccenic acid + 0.0278 DHA + 0.0215 dihomo-gamma-linolenate + 0.0059 DPA + 0.0004 eicosanoate + 0.0004 elaidate + 0.0116 EPA + 0.0029 gamma-linolenate + 0.0004 henicosanoic acid + 0.0004 lauric acid + 0.0004 lignocerate + 0.1915 linoleate + 0.0084 linolenate + 0.0004 margaric acid + 0.0004 mead acid + 0.0133 myristic acid + 0.0004 nervonic acid + 0.0004 nonadecylic acid + 0.1545 oleate + 0.0115 omega-3-arachidonic acid + 0.222 palmitate + 0.0219 palmitolate + 0.0004 pentadecylic acid + 0.0004 physeteric acid + 0.1498 stearate + 0.0025 stearidonic acid + 0.0004 tricosanoic acid + 0.0004 tridecylic acid + 0.0004 ximenic acid in the cytosol. Fatty acid pool formation and breakdown, no gene assigned.
- 0.19 1,2-diacylglycerol-LD-TAG pool + 0.0014 1-acyl-PE pool + 0.0024 1-radyl-2-acyl-sn-glycero-3-phosphocholine + 0.0006 2-lysolecithin pool + 0.005 cholesterol + 0.34 cholesterol-ester pool + 0.0008 O-1-alk-1-enyl-2-acyl-sn-glycero-3-phosphoethanolamine + 0.0092 PC-LD pool + 0.0034 PE-LD pool + 0.0016 PI pool + 0.0002 PS-LD pool + 0.0004 SM pool + 0.44 TAG-LD pool + 0.005 fatty acid pool -> pmet_MA-R00031 in the cytosol. (arm), encoded by Bscl2 or Cidea or Fitm1 or Fitm2 or Plin1 or Plin2 or Plin3 or Plin4.
- pmet_MA-R00031 + 1.2077e-05 prot_Q9Z2E9 -> lipid droplet in the cytosol. (No1), encoded by Bscl2.
- lipid droplet -> pmet_MA-R00032 in the cytosol. (arm), encoded by Fabp4 or Ppp1ca or Ppp1cb or Ppp1ccb or Prkaca or Prkacb.
- 1.4172e-05 prot_P04117 + pmet_MA-R00032 -> 0.19 1,2-diacylglycerol-LD-TAG pool + 0.0014 1-acyl-PE pool + 0.0024 1-radyl-2-acyl-sn-glycero-3-phosphocholine + 0.0006 2-lysolecithin pool + 0.005 cholesterol + 0.34 cholesterol-ester pool + 0.0008 O-1-alk-1-enyl-2-acyl-sn-glycero-3-phosphoethanolamine + 0.0092 PC-LD pool + 0.0034 PE-LD pool + 0.0016 PI pool + 0.0002 PS-LD pool + 0.0004 SM pool + 0.44 TAG-LD pool + 0.005 fatty acid pool in the cytosol. (No1), encoded by Fabp4.
- 1.634e-06 prot_P62137 + pmet_MA-R00032 -> 0.19 1,2-diacylglycerol-LD-TAG pool + 0.0014 1-acyl-PE pool + 0.0024 1-radyl-2-acyl-sn-glycero-3-phosphocholine + 0.0006 2-lysolecithin pool + 0.005 cholesterol + 0.34 cholesterol-ester pool + 0.0008 O-1-alk-1-enyl-2-acyl-sn-glycero-3-phosphoethanolamine + 0.0092 PC-LD pool + 0.0034 PE-LD pool + 0.0016 PI pool + 0.0002 PS-LD pool + 0.0004 SM pool + 0.44 TAG-LD pool + 0.005 fatty acid pool in the cytosol. (No2), encoded by Ppp1ca.
- 1.634e-06 prot_P62141 + pmet_MA-R00032 -> 0.19 1,2-diacylglycerol-LD-TAG pool + 0.0014 1-acyl-PE pool + 0.0024 1-radyl-2-acyl-sn-glycero-3-phosphocholine + 0.0006 2-lysolecithin pool + 0.005 cholesterol + 0.34 cholesterol-ester pool + 0.0008 O-1-alk-1-enyl-2-acyl-sn-glycero-3-phosphoethanolamine + 0.0092 PC-LD pool + 0.0034 PE-LD pool + 0.0016 PI pool + 0.0002 PS-LD pool + 0.0004 SM pool + 0.44 TAG-LD pool + 0.005 fatty acid pool in the cytosol. (No3), encoded by Ppp1cb.
- 1.4172e-05 prot_P05132 + pmet_MA-R00032 -> 0.19 1,2-diacylglycerol-LD-TAG pool + 0.0014 1-acyl-PE pool + 0.0024 1-radyl-2-acyl-sn-glycero-3-phosphocholine + 0.0006 2-lysolecithin pool + 0.005 cholesterol + 0.34 cholesterol-ester pool + 0.0008 O-1-alk-1-enyl-2-acyl-sn-glycero-3-phosphoethanolamine + 0.0092 PC-LD pool + 0.0034 PE-LD pool + 0.0016 PI pool + 0.0002 PS-LD pool + 0.0004 SM pool + 0.44 TAG-LD pool + 0.005 fatty acid pool in the cytosol. (No4), encoded by Prkaca.
- 1.4172e-05 prot_P68181 + pmet_MA-R00032 -> 0.19 1,2-diacylglycerol-LD-TAG pool + 0.0014 1-acyl-PE pool + 0.0024 1-radyl-2-acyl-sn-glycero-3-phosphocholine + 0.0006 2-lysolecithin pool + 0.005 cholesterol + 0.34 cholesterol-ester pool + 0.0008 O-1-alk-1-enyl-2-acyl-sn-glycero-3-phosphoethanolamine + 0.0092 PC-LD pool + 0.0034 PE-LD pool + 0.0016 PI pool + 0.0002 PS-LD pool + 0.0004 SM pool + 0.44 TAG-LD pool + 0.005 fatty acid pool in the cytosol. (No5), encoded by Prkacb.
- 1.2077e-05 prot_O70302 + pmet_MA-R00031 -> lipid droplet in the cytosol. (No2), encoded by Cidea.
- pmet_MA-R00031 + 1.2077e-05 prot_Q91V79 -> lipid droplet in the cytosol. (No3), encoded by Fitm1.
- pmet_MA-R00031 + 1.2077e-05 prot_P59266 -> lipid droplet in the cytosol. (No4), encoded by Fitm2.
- 1.2077e-05 prot_Q8CGN5 + pmet_MA-R00031 -> lipid droplet in the cytosol. (No5), encoded by Plin1.
- 1.2077e-05 prot_P43883 + pmet_MA-R00031 -> lipid droplet in the cytosol. (No6), encoded by Plin2.
- pmet_MA-R00031 + 1.2077e-05 prot_Q9DBG5 -> lipid droplet in the cytosol. (No7), encoded by Plin3.
- pmet_MA-R00031 + 1.2077e-05 prot_O88492 -> lipid droplet in the cytosol. (No8), encoded by Plin4.
- fatty acid-LD-TG2 pool (liver tissue) -> 0.0001 (10Z)-heptadecenoic acid + 0.0001 (11Z,14Z)-eicosadienoic acid + 0.0001 (11Z,14Z,17Z)-eicosatrienoic acid + 0.0001 (13Z)-eicosenoic acid + 0.0001 (13Z)-octadecenoic acid + 0.0001 (13Z,16Z)-docosadienoic acid + 0.0016 (4Z,7Z,10Z,13Z,16Z)-DPA + 0.0001 (6Z,9Z)-octadecadienoic acid + 0.0001 (6Z,9Z,12Z,15Z,18Z)-TPA + 0.0001 (6Z,9Z,12Z,15Z,18Z,21Z)-THA + 0.0001 (7Z)-octadecenoic acid + 0.0001 (7Z)-tetradecenoic acid + 0.0001 (9E)-tetradecenoic acid + 0.0001 (9Z,12Z,15Z,18Z)-TTA + 0.0001 (9Z,12Z,15Z,18Z,21Z)-TPA + 0.0001 10,13,16,19-docosatetraenoic acid + 0.0001 10,13,16-docosatriynoic acid + 0.0001 12,15,18,21-tetracosatetraenoic acid + 0.0001 13,16,19-docosatrienoic acid + 0.0001 7-palmitoleic acid + 0.0001 8,11-eicosadienoic acid + 0.0001 9-eicosenoic acid + 0.0001 9-heptadecylenic acid + 0.0032 adrenic acid + 0.0521 arachidonate + 0.0001 behenic acid + 0.0001 cerotic acid + 0.0001 cis-cetoleic acid + 0.0001 cis-erucic acid + 0.0001 cis-gondoic acid + 0.0217 cis-vaccenic acid + 0.0081 DHA + 0.0023 dihomo-gamma-linolenate + 0.0018 DPA + 0.0001 eicosanoate + 0.0001 elaidate + 0.0003 EPA + 0.003 gamma-linolenate + 0.0001 henicosanoic acid + 0.0001 lauric acid + 0.0001 lignocerate + 0.281 linoleate + 0.0119 linolenate + 0.0001 margaric acid + 0.0001 mead acid + 0.0024 myristic acid + 0.0001 nervonic acid + 0.0001 nonadecylic acid + 0.4226 oleate + 0.0001 omega-3-arachidonic acid + 0.12 palmitate + 0.0229 palmitolate + 0.0001 pentadecylic acid + 0.0001 physeteric acid + 0.0384 stearate + 0.0025 stearidonic acid + 0.0001 tricosanoic acid + 0.0001 tridecylic acid + 0.0001 ximenic acid in the cytosol. MA-R00686, no gene assigned.
- fatty acid-LD-TG3 pool (liver tissue) -> 0.0001 (10Z)-heptadecenoic acid + 0.0001 (11Z,14Z)-eicosadienoic acid + 0.0001 (11Z,14Z,17Z)-eicosatrienoic acid + 0.0001 (13Z)-eicosenoic acid + 0.0001 (13Z)-octadecenoic acid + 0.0001 (13Z,16Z)-docosadienoic acid + 0.0011 (4Z,7Z,10Z,13Z,16Z)-DPA + 0.0001 (6Z,9Z)-octadecadienoic acid + 0.0001 (6Z,9Z,12Z,15Z,18Z)-TPA + 0.0001 (6Z,9Z,12Z,15Z,18Z,21Z)-THA + 0.0001 (7Z)-octadecenoic acid + 0.0001 (7Z)-tetradecenoic acid + 0.0001 (9E)-tetradecenoic acid + 0.0001 (9Z,12Z,15Z,18Z)-TTA + 0.0001 (9Z,12Z,15Z,18Z,21Z)-TPA + 0.0001 10,13,16,19-docosatetraenoic acid + 0.0001 10,13,16-docosatriynoic acid + 0.0001 12,15,18,21-tetracosatetraenoic acid + 0.0001 13,16,19-docosatrienoic acid + 0.0001 7-palmitoleic acid + 0.0001 8,11-eicosadienoic acid + 0.0001 9-eicosenoic acid + 0.0001 9-heptadecylenic acid + 0.0022 adrenic acid + 0.0264 arachidonate + 0.0001 behenic acid + 0.0001 cerotic acid + 0.0001 cis-cetoleic acid + 0.0001 cis-erucic acid + 0.0001 cis-gondoic acid + 0.0194 cis-vaccenic acid + 0.0221 DHA + 0.0141 dihomo-gamma-linolenate + 0.0038 DPA + 0.0001 eicosanoate + 0.0001 elaidate + 0.0035 EPA + 0.0081 gamma-linolenate + 0.0001 henicosanoic acid + 0.0001 lauric acid + 0.0001 lignocerate + 0.278 linoleate + 0.0023 linolenate + 0.0001 margaric acid + 0.0001 mead acid + 0.003 myristic acid + 0.0001 nervonic acid + 0.0001 nonadecylic acid + 0.4519 oleate + 0.0001 omega-3-arachidonic acid + 0.0849 palmitate + 0.014 palmitolate + 0.0001 pentadecylic acid + 0.0001 physeteric acid + 0.0584 stearate + 0.0026 stearidonic acid + 0.0001 tricosanoic acid + 0.0001 tridecylic acid + 0.0001 ximenic acid in the cytosol. MA-R00687, no gene assigned.
- fatty acid-LD-PE pool (liver tissue) -> 0.0005 (10Z)-heptadecenoic acid + 0.0005 (11Z,14Z)-eicosadienoic acid + 0.0005 (11Z,14Z,17Z)-eicosatrienoic acid + 0.0005 (13Z)-eicosenoic acid + 0.0005 (13Z)-octadecenoic acid + 0.0005 (13Z,16Z)-docosadienoic acid + 0.0052 (4Z,7Z,10Z,13Z,16Z)-DPA + 0.0005 (6Z,9Z)-octadecadienoic acid + 0.0005 (6Z,9Z,12Z,15Z,18Z)-TPA + 0.0005 (6Z,9Z,12Z,15Z,18Z,21Z)-THA + 0.0005 (7Z)-octadecenoic acid + 0.0005 (7Z)-tetradecenoic acid + 0.0005 (9E)-tetradecenoic acid + 0.0005 (9Z,12Z,15Z,18Z)-TTA + 0.0005 (9Z,12Z,15Z,18Z,21Z)-TPA + 0.0005 10,13,16,19-docosatetraenoic acid + 0.0005 10,13,16-docosatriynoic acid + 0.0005 12,15,18,21-tetracosatetraenoic acid + 0.0005 13,16,19-docosatrienoic acid + 0.0005 7-palmitoleic acid + 0.0005 8,11-eicosadienoic acid + 0.0005 9-eicosenoic acid + 0.0005 9-heptadecylenic acid + 0.0007 adrenic acid + 0.2125 arachidonate + 0.0005 behenic acid + 0.0005 cerotic acid + 0.0005 cis-cetoleic acid + 0.0005 cis-erucic acid + 0.0005 cis-gondoic acid + 0.0285 cis-vaccenic acid + 0.0459 DHA + 0.0411 dihomo-gamma-linolenate + 0.0067 DPA + 0.0005 eicosanoate + 0.0005 elaidate + 0.0221 EPA + 0.0011 gamma-linolenate + 0.0005 henicosanoic acid + 0.0005 lauric acid + 0.0005 lignocerate + 0.1312 linoleate + 0.0166 linolenate + 0.0005 margaric acid + 0.0005 mead acid + 0.0319 myristic acid + 0.0005 nervonic acid + 0.0005 nonadecylic acid + 0.0619 oleate + 0.0163 omega-3-arachidonic acid + 0.1243 palmitate + 0.0327 palmitolate + 0.0005 pentadecylic acid + 0.0005 physeteric acid + 0.1983 stearate + 0.0025 stearidonic acid + 0.0005 tricosanoic acid + 0.0005 tridecylic acid + 0.0005 ximenic acid in the cytosol. MA-R00689, no gene assigned.
- fatty acid-LD-PS pool (liver tissue) -> 0.0005 (10Z)-heptadecenoic acid + 0.0005 (11Z,14Z)-eicosadienoic acid + 0.0005 (11Z,14Z,17Z)-eicosatrienoic acid + 0.0005 (13Z)-eicosenoic acid + 0.0005 (13Z)-octadecenoic acid + 0.0005 (13Z,16Z)-docosadienoic acid + 0.0055 (4Z,7Z,10Z,13Z,16Z)-DPA + 0.0005 (6Z,9Z)-octadecadienoic acid + 0.0005 (6Z,9Z,12Z,15Z,18Z)-TPA + 0.0005 (6Z,9Z,12Z,15Z,18Z,21Z)-THA + 0.0005 (7Z)-octadecenoic acid + 0.0005 (7Z)-tetradecenoic acid + 0.0005 (9E)-tetradecenoic acid + 0.0005 (9Z,12Z,15Z,18Z)-TTA + 0.0005 (9Z,12Z,15Z,18Z,21Z)-TPA + 0.0005 10,13,16,19-docosatetraenoic acid + 0.0005 10,13,16-docosatriynoic acid + 0.0005 12,15,18,21-tetracosatetraenoic acid + 0.0005 13,16,19-docosatrienoic acid + 0.0005 7-palmitoleic acid + 0.0005 8,11-eicosadienoic acid + 0.0005 9-eicosenoic acid + 0.0005 9-heptadecylenic acid + 0.0043 adrenic acid + 0.2005 arachidonate + 0.0005 behenic acid + 0.0005 cerotic acid + 0.0005 cis-cetoleic acid + 0.0005 cis-erucic acid + 0.0005 cis-gondoic acid + 0.0131 cis-vaccenic acid + 0.0931 DHA + 0.0089 dihomo-gamma-linolenate + 0.0329 DPA + 0.0005 eicosanoate + 0.0005 elaidate + 0.0286 EPA + 0.0011 gamma-linolenate + 0.0005 henicosanoic acid + 0.0005 lauric acid + 0.0005 lignocerate + 0.0177 linoleate + 0.0035 linolenate + 0.0005 margaric acid + 0.0005 mead acid + 0.0055 myristic acid + 0.0005 nervonic acid + 0.0005 nonadecylic acid + 0.0323 oleate + 0.0174 omega-3-arachidonic acid + 0.0337 palmitate + 0.0058 palmitolate + 0.0005 pentadecylic acid + 0.0005 physeteric acid + 0.4731 stearate + 0.0025 stearidonic acid + 0.0005 tricosanoic acid + 0.0005 tridecylic acid + 0.0005 ximenic acid in the cytosol. MA-R00690, no gene assigned.
- fatty acid-LD-PI pool (liver tissue) -> 0.0005 (10Z)-heptadecenoic acid + 0.0005 (11Z,14Z)-eicosadienoic acid + 0.0005 (11Z,14Z,17Z)-eicosatrienoic acid + 0.0005 (13Z)-eicosenoic acid + 0.0005 (13Z)-octadecenoic acid + 0.0005 (13Z,16Z)-docosadienoic acid + 0.0124 (4Z,7Z,10Z,13Z,16Z)-DPA + 0.0005 (6Z,9Z)-octadecadienoic acid + 0.0005 (6Z,9Z,12Z,15Z,18Z)-TPA + 0.0005 (6Z,9Z,12Z,15Z,18Z,21Z)-THA + 0.0005 (7Z)-octadecenoic acid + 0.0005 (7Z)-tetradecenoic acid + 0.0005 (9E)-tetradecenoic acid + 0.0005 (9Z,12Z,15Z,18Z)-TTA + 0.0005 (9Z,12Z,15Z,18Z,21Z)-TPA + 0.0005 10,13,16,19-docosatetraenoic acid + 0.0005 10,13,16-docosatriynoic acid + 0.0005 12,15,18,21-tetracosatetraenoic acid + 0.0005 13,16,19-docosatrienoic acid + 0.0005 7-palmitoleic acid + 0.0005 8,11-eicosadienoic acid + 0.0005 9-eicosenoic acid + 0.0005 9-heptadecylenic acid + 0.0031 adrenic acid + 0.2118 arachidonate + 0.0005 behenic acid + 0.0005 cerotic acid + 0.0005 cis-cetoleic acid + 0.0005 cis-erucic acid + 0.0005 cis-gondoic acid + 0.0266 cis-vaccenic acid + 0.0269 DHA + 0.0228 dihomo-gamma-linolenate + 0.0101 DPA + 0.0005 eicosanoate + 0.0005 elaidate + 0.0043 EPA + 0.0012 gamma-linolenate + 0.0005 henicosanoic acid + 0.0005 lauric acid + 0.0005 lignocerate + 0.0678 linoleate + 0.0019 linolenate + 0.0005 margaric acid + 0.0005 mead acid + 0.0056 myristic acid + 0.0005 nervonic acid + 0.0005 nonadecylic acid + 0.136 oleate + 0.0179 omega-3-arachidonic acid + 0.0678 palmitate + 0.0053 palmitolate + 0.0005 pentadecylic acid + 0.0005 physeteric acid + 0.3553 stearate + 0.0027 stearidonic acid + 0.0005 tricosanoic acid + 0.0005 tridecylic acid + 0.0005 ximenic acid in the cytosol. MA-R00691, no gene assigned.
- 4(R)-hydroxy-dodec-(6Z)-enoate + CoA -> (2E)-dodecenoyl-CoA + H+ + O2 in the mitochondria. MA-R01185, no gene assigned.
- 4(S)-hydroxy-dodec-(6Z)-enoate + CoA -> (2E)-dodecenoyl-CoA + H+ + O2 in the mitochondria. MA-R01227, no gene assigned.
- HDL remnant -> 2 apoA1 + 30 H+ + 90 PC-LD pool + 25 PE-LD pool + 30 PS-LD pool + 75 SM pool in the lysosome. MA-R05233, no gene assigned.
- LDL remnant -> 25 2-lysolecithin pool + apoB100 + 110 CDP-diacylglycerol-LD-PI pool + 220 H+ + 425 PC-LD pool + 30 PE-LD pool + 160 SM pool in the lysosome. MA-R05238, no gene assigned.
- VLDL remnant -> 165 2-lysolecithin pool + apoB100 + 7 apoE + 500 cholesterol + 1645 cholesterol-ester pool + H+ + 2165 PC-LD pool + 185 PE-LD pool + PI pool + 755 SM pool in the lysosome. MA-R05243, no gene assigned.
- cholesterol-ester pool -> 0.0004 cholesterol-ester-10,13,16,19-docosa + 0.0004 cholesterol-ester-10,13,16-docosa + 0.0004 cholesterol-ester-10-hepta + 0.0004 cholesterol-ester-11,14,17-eico + 0.0004 cholesterol-ester-11,14-eicosa + 0.0004 cholesterol-ester-11-docose + 0.0004 cholesterol-ester-11-eico + 0.0004 cholesterol-ester-12,15,18,21-tetracosa + 0.0004 cholesterol-ester-13,16,19-doco + 0.0004 cholesterol-ester-13,16-docosa + 0.0004 cholesterol-ester-13-docose + 0.0004 cholesterol-ester-13-eicose + 0.0004 cholesterol-ester-13-octade + 0.0004 cholesterol-ester-15-tetra + 0.0278 cholesterol-ester-4,7,10,13,16,19-doco + 0.0038 cholesterol-ester-4,7,10,13,16-docosa + 0.0116 cholesterol-ester-5,8,11,14,17-eico + 0.0004 cholesterol-ester-5,8,11-eico + 0.0004 cholesterol-ester-5-tetra + 0.0004 cholesterol-ester-6,9,12,15,18,21-tetra + 0.0004 cholesterol-ester-6,9,12,15,18-tetraco + 0.0025 cholesterol-ester-6,9,12,15-octa + 0.0004 cholesterol-ester-6,9-octa + 0.0059 cholesterol-ester-7,10,13,16,19-docosa + 0.0014 cholesterol-ester-7,10,13,16-docosa + 0.0004 cholesterol-ester-7-hexa + 0.0004 cholesterol-ester-7-octade + 0.0004 cholesterol-ester-7-tetrade + 0.0115 cholesterol-ester-8,11,14,17-eico + 0.0004 cholesterol-ester-8,11-eico + 0.0004 cholesterol-ester-9,12,15,18,21-tetra + 0.0004 cholesterol-ester-9,12,15,18-tetraco + 0.0004 cholesterol-ester-9-eicose + 0.0004 cholesterol-ester-9-heptade + 0.0004 cholesterol-ester-9-octa + 0.0004 cholesterol-ester-9-tetrade + 0.1083 cholesterol-ester-arach + 0.025 cholesterol-ester-cis-vac + 0.0215 cholesterol-ester-dihomo-gamma + 0.0004 cholesterol-ester-docosa + 0.0004 cholesterol-ester-eico + 0.0029 cholesterol-ester-gamma-lin + 0.0004 cholesterol-ester-heneico + 0.0004 cholesterol-ester-hepta + 0.0004 cholesterol-ester-hexacosa + 0.0004 cholesterol-ester-hexecose + 0.0004 cholesterol-ester-laur + 0.1915 cholesterol-ester-lin + 0.0084 cholesterol-ester-linolen + 0.0133 cholesterol-ester-myrist + 0.0004 cholesterol-ester-nanode + 0.1545 cholesterol-ester-ol + 0.222 cholesterol-ester-palm + 0.0219 cholesterol-ester-palmn + 0.0004 cholesterol-ester-penta + 0.1498 cholesterol-ester-stea + 0.0004 cholesterol-ester-tetraco + 0.0004 cholesterol-ester-trico + 0.0004 cholesterol-ester-tridec in the lysosome. cholesterol-ester pool formation and breakdown, no gene assigned.

Subsystem: Pool reactions